One subsystem of KBase model GCF_001274875.1, a genome-scale metabolic model of Spiroplasma kunkelii CR2-3x: 12 reactions and 6 genes.
The model file names no subsystems; reactions are grouped by the subsystem or pathway that their identifiers have in BiGG, VMH, KEGG or MetaCyc, so a group may be only a fragment of its pathway.

1. dimethyallyl diphosphate:NADP+ oxidoreductase, EC 1.17.1.2
   NADPH + H+ + 1-Hydroxy-2-methyl-2-butenyl 4-diphosphate → H2O + NADP + DMAPP  (cytosol)
   Genes: SKUN_RS04710

2. Dimethylallyl-diphosphate:isopentenyl-diphosphate, EC 2.5.1.1
   Isopentenyldiphosphate + DMAPP → PPi + H+ + Geranyldiphosphate  (cytosol)

3. Geranyl-diphosphate:isopentenyl-diphosphate geranyltrans-transferase, EC 2.5.1.10
   Isopentenyldiphosphate + Geranyldiphosphate → PPi + H+ + Farnesyldiphosphate  (cytosol)

4. Undecaprenyl diphosphate synthase, EC 2.5.1.31
   8 Isopentenyldiphosphate + Farnesyldiphosphate ⇌ 8 PPi + 8 H+ + Bactoprenyl diphosphate  (cytosol)
   Genes: SKUN_RS04770

5. (2E,6E)-farnesyl-diphosphate:isopentenyl-diphosphate farnesyltranstransferase (adding 3 isopentenyl units), EC 2.5.1.83
   3 Isopentenyldiphosphate + Farnesyldiphosphate → 3 PPi + 3 H+ + all-trans-Hexaprenyl diphosphate  (cytosol)

6. 1-Deoxy-D-xylulose-5-phosphate isomeroreductase, EC 1.1.1.267
   NADP + 2-C-methyl-D-erythritol4-phosphate ⇌ NADPH + H+ + 1-deoxy-D-xylulose5-phosphate  (cytosol)
   Genes: SKUN_RS04760

7. 1-hydroxy-2-methyl-2-(E)-butenyl 4-diphosphate reductase (dmpp), EC 1.17.1.2
   NADH + H+ + 1-Hydroxy-2-methyl-2-butenyl 4-diphosphate → H2O + NAD + DMAPP  (cytosol)
   Genes: SKUN_RS04710

8. isopentenyl-diphosphate:NAD+ oxidoreductase, EC 1.17.1.2
   NADH + H+ + 1-Hydroxy-2-methyl-2-butenyl 4-diphosphate → H2O + NAD + Isopentenyldiphosphate  (cytosol)
   Genes: SKUN_RS04710

9. CTP: 2-C-Methyl-D-erythritol 4-phosphate cytidylyltransferase, EC 2.7.7.60
   CTP + 2-C-methyl-D-erythritol4-phosphate ⇌ PPi + 4--cytidine5-diphospho-2-C-methyl-D-erythritol  (cytosol)
   Genes: SKUN_RS07780

10. ATP:4-(Cytidine 5'-diphospho)-2-C-methyl-D-erythritol 2-phosphotransferase, EC 2.7.1.148
   ATP + 4--cytidine5-diphospho-2-C-methyl-D-erythritol ⇌ ADP + H+ + 2-phospho-4--cytidine5-diphospho-2-C-methyl-D-erythritol  (cytosol)
   Genes: SKUN_RS00325

11. 2-Phospho-4-(cytidine 5'-diphospho)-2-C-methyl-D-erythritol CMP-lyase (cyclizing), EC 4.6.1.12
   2-phospho-4--cytidine5-diphospho-2-C-methyl-D-erythritol ⇌ CMP + 2-C-methyl-D-erythritol2-4-cyclodiphosphate  (cytosol)
   Genes: SKUN_RS00830

12. isopentenyl-diphosphate:NAD(P)+ oxidoreductase, EC 1.17.1.2
   NADPH + H+ + 1-Hydroxy-2-methyl-2-butenyl 4-diphosphate → H2O + NADP + Isopentenyldiphosphate  (cytosol)
   Genes: SKUN_RS04710

Subsystem: Terpenoid backbone biosynthesis